Selenocompound metabolism - Sphingopyxis sp. PAMC25046
KEGG pathway sphx00450
Organism: Sphingopyxis sp. PAMC25046 (Prokaryotes > Bacteria > Alphaproteobacteria > Sphingopyxis)
Genes are placed on KEGG's reference pathway by orthology. The organism may not use every step.
Only part of this genome's gene assignments is listed here.
Class: Metabolism > Metabolism of other amino acids

Reactions:
- L-Selenocysteine => L-Alanine + Hydrogen selenide. L-Selenocysteine + Reduced acceptor <=> Hydrogen selenide + L-Alanine + Acceptor (R03599, EC 4.4.1.16). Catalysed by cysteine desulfurase / selenocysteine lyase: E5675_13945.
- Selenate => Adenylyl selenate. ATP + Selenate <=> Diphosphate + Adenylyl selenate (R04929, EC 2.7.7.4). Catalysed by bifunctional enzyme CysN/CysC: cysN (E5675_10370); sulfate adenylyltransferase subunit 2: cysD (E5675_10365).
- L-Selenocystathionine => Selenohomocysteine. L-Selenocystathionine + H2O <=> Selenohomocysteine + Ammonia + Pyruvate (R04941, EC 4.4.1.13). Catalysed by cysteine-S-conjugate beta-lyase: metC (E5675_01665), metC (E5675_18870).
- Selenohomocysteine => L-Selenomethionine. Selenohomocysteine + 5-Methyltetrahydropteroyltri-L-glutamate <=> L-Selenomethionine + Tetrahydropteroyltri-L-glutamate (R09365, EC 2.1.1.13, 2.1.1.14). Catalysed by 5-methyltetrahydrofolate--homocysteine methyltransferase: metH (E5675_16875), E5675_16880; 5-methyltetrahydropteroyltriglutamate--homocysteine methyltransferase: E5675_13360.
- L-Selenomethionine => Methaneselenol. L-Selenomethionine + H2O <=> Methaneselenol + Ammonia + 2-Oxobutanoate (R04770, EC 4.4.1.11). Catalysed by methionine-gamma-lyase: E5675_14630.
- L-Selenomethionine => Selenomethionyl-tRNA(Met). ATP + L-Selenomethionine + tRNA(Met) <=> AMP + Diphosphate + Selenomethionyl-tRNA(Met) (R04773, EC 6.1.1.10). Catalysed by methionyl-tRNA synthetase: E5675_10685.
- Selenite => Hydrogen selenide. Hydrogen selenide + 3 NADP+ + 3 H2O <=> Selenite + 3 NADPH + 5 H+ (R03596, EC 1.8.1.9). Catalysed by thioredoxin reductase (NADPH): trxB (E5675_06380), E5675_11145, E5675_15665.
- Methylselenic acid => Methaneselenol. 2 NADPH + 2 H+ + Methylselenic acid <=> 2 NADP+ + 2 H2O + Methaneselenol (R09372, EC 1.8.1.9). Catalysed by thioredoxin reductase (NADPH): trxB, E5675_11145, E5675_15665.
